Thiamine metabolism in Homo sapiens
Subsystem of blankName (saracardoso/Metabolic_Models), a genome-scale metabolic model of Homo sapiens. It holds 6 reactions and 3 genes.

reaction | equation | compartment | EC | gene rule | PMID
MAR08744 | H2O + thiamin-PP -> H+ + Pi + thiamin-P | mitochondria | - | NTPCR | -
MAR04204 | ATP + thiamin -> AMP + H+ + thiamin-PP | cytosol | 2.7.6.2 | TPK1 | -
MAR04206 | ATP + thiamin-PP -> ADP + thiamin-PPP | cytosol | 2.7.6.2 | TPK1 | - Closed in the default model.
MAR04207 | H2O + thiamin-PPP -> H+ + Pi + thiamin-PP | cytosol | 3.6.1.28 | THTPA | - Closed in the default model.
MAR04208 | H2O + thiamin-PP -> H+ + Pi + thiamin-P | cytosol | 3.6.1.15 | NTPCR | -
MAR08748 | H2O + thiamin-P -> Pi + thiamin | cytosol | - | - | - Closed in the default model.

Genes: TPK1, THTPA, NTPCR